iIT341_min_medI_gpr (pvilaca/metabolicmodels): Glutamate Metabolism
Organism: Helicobacter pylori 26695
3 reactions and 2 genes.

1. glutaminase, EC 1.4.1.13, 1.4.7.1, 3.5.1.2
   L-Glutamine + H2O => L-Glutamate + Ammonium  (cytosol)

2. Glutamate Decarboxylase, EC 4.1.1.15
   L-Glutamate + H+ => 4-Aminobutanoate + CO2  (cytosol)
   Genes: HP0422

3. glutamate dehydrogenase (NADP), EC 1.4.1.13, 1.4.1.3, 1.4.1.4
   L-Glutamate + H2O + NADP+ <=> 2-Oxoglutarate + H+ + NADPH + Ammonium  (cytosol)
   Genes: HP0380

Genes: HP0422, HP0380